Pathway: Microbial metabolism in diverse environments - Vibrio crassostreae (part 1 of 2)
KEGG pathway vcra01120
Organism: Vibrio crassostreae (Prokaryotes > Bacteria > other Gammaproteobacteria > Vibrio)
Genes are placed on KEGG's reference pathway by orthology. The organism may not use every step.
Class: Pathway map

[Pentose phosphate pathway (Pentose phosphate cycle) (module M00004, complete in this genome)]
(1) beta-D-Glucose 6-phosphate <=> D-Glucono-1,5-lactone 6-phosphate. beta-D-Glucose 6-phosphate + NADP+ <=> D-Glucono-1,5-lactone 6-phosphate + NADPH + H+ (R02736, EC 1.1.1.363, 1.1.1.49). Catalysed by glucose-6-phosphate 1-dehydrogenase: IS519_01115. Alternatively: beta-D-Glucose 6-phosphate + NAD+ <=> D-Glucono-1,5-lactone 6-phosphate + NADH + H+ (R10907, EC 1.1.1.363). Catalysed by glucose-6-phosphate 1-dehydrogenase: IS519_01115.
(2) D-Glucono-1,5-lactone 6-phosphate <=> 6-Phospho-D-gluconate. D-Glucono-1,5-lactone 6-phosphate + H2O <=> 6-Phospho-D-gluconate (R02035, EC 3.1.1.31). Catalysed by 6-phosphogluconolactonase: pgl (IS519_01120).
(3) 6-Phospho-D-gluconate <=> D-Ribulose 5-phosphate. 6-Phospho-D-gluconate + NADP+ <=> D-Ribulose 5-phosphate + CO2 + NADPH + H+ (R01528, EC 1.1.1.44). Catalysed by 6-phosphogluconate dehydrogenase: gnd (IS519_01125). Alternatively: 6-Phospho-D-gluconate + NAD+ <=> D-Ribulose 5-phosphate + CO2 + NADH + H+ (R10221, EC 1.1.1.343). Catalysed by 6-phosphogluconate dehydrogenase: gnd.
(4) D-Ribulose 5-phosphate <=> D-Xylulose 5-phosphate (R01529, EC 5.1.3.1). Catalysed by ribulose-phosphate 3-epimerase: IS519_11815.
(5) From the product of step 3: D-Ribulose 5-phosphate <=> D-Ribose 5-phosphate. D-Ribose 5-phosphate <=> D-Ribulose 5-phosphate (R01056, EC 5.3.1.6). Catalysed by ribose 5-phosphate isomerase A: rpiA (IS519_12870).
(6) D-Ribose 5-phosphate + D-Xylulose 5-phosphate <=> Sedoheptulose 7-phosphate + D-Glyceraldehyde 3-phosphate. Sedoheptulose 7-phosphate + D-Glyceraldehyde 3-phosphate <=> D-Ribose 5-phosphate + D-Xylulose 5-phosphate (R01641, EC 2.2.1.1). Catalysed by transketolase: tkt (IS519_12825), tkt (IS519_19895).
(7) Sedoheptulose 7-phosphate + D-Glyceraldehyde 3-phosphate <=> D-Erythrose 4-phosphate + D-Fructose 6-phosphate (R08575, EC 2.2.1.2). Catalysed by transaldolase: tal (IS519_19900).
(8) D-Erythrose 4-phosphate + D-Xylulose 5-phosphate <=> D-Fructose 6-phosphate + D-Glyceraldehyde 3-phosphate. D-Fructose 6-phosphate + D-Glyceraldehyde 3-phosphate <=> D-Erythrose 4-phosphate + D-Xylulose 5-phosphate (R01067, EC 2.2.1.1). Catalysed by transketolase: tkt.
(9) D-Fructose 6-phosphate <=> alpha-D-Glucose 6-phosphate. alpha-D-Glucose 6-phosphate <=> D-Fructose 6-phosphate (R13199, EC 5.3.1.9). Catalysed by glucose-6-phosphate isomerase: pgi (IS519_08925).
(10) alpha-D-Glucose 6-phosphate <=> beta-D-Glucose 6-phosphate (R02739, EC 5.1.3.15, 5.3.1.9). Catalysed by glucose-6-phosphate 1-epimerase: IS519_15355; glucose-6-phosphate isomerase: pgi.

[Methylcitrate cycle (module M00982, complete in this genome)]
(1) Oxaloacetate + Propanoyl-CoA <=> 2-Methylcitrate. 2-Methylcitrate + CoA <=> Propanoyl-CoA + Oxaloacetate + H2O (R00931, EC 2.3.3.5). Catalysed by 2-methylcitrate synthase: prpC (IS519_01295).
(2) 2-Methylcitrate <=> 2-Methyl-trans-aconitate. 2-Methylcitrate <=> 2-Methyl-trans-aconitate + H2O (R11263, EC 4.2.1.117). Catalysed by 2-methylcitrate dehydratase (2-methyl-trans-aconitate forming): acnD (IS519_01300).
(3) 2-Methyl-trans-aconitate <=> (Z)-But-2-ene-1,2,3-tricarboxylate (R11264, EC 5.3.3.-). Catalysed by 2-methylaconitate isomerase: prpF (IS519_01305).
(4) (Z)-But-2-ene-1,2,3-tricarboxylate <=> (2S,3R)-3-Hydroxybutane-1,2,3-tricarboxylate. (2S,3R)-3-Hydroxybutane-1,2,3-tricarboxylate <=> (Z)-But-2-ene-1,2,3-tricarboxylate + H2O (R04425, EC 4.2.1.99). Catalysed by aconitate hydratase 2 / 2-methylisocitrate dehydratase: acnB (IS519_13530).
(5) (2S,3R)-3-Hydroxybutane-1,2,3-tricarboxylate <=> Succinate. (2S,3R)-3-Hydroxybutane-1,2,3-tricarboxylate <=> Pyruvate + Succinate (R00409, EC 4.1.3.30). Catalysed by isocitrate/methylisocitrate lyase: IS519_18900; methylisocitrate lyase: prpB (IS519_01290).
(6) Succinate <=> Fumarate. Quinone + Succinate <=> Hydroquinone + Fumarate (R02164, EC 1.3.5.1). Catalysed by succinate dehydrogenase flavoprotein subunit: sdhA (IS519_15015); succinate dehydrogenase iron-sulfur subunit: IS519_15020; succinate dehydrogenase cytochrome b subunit: sdhC (IS519_15005); succinate dehydrogenase membrane anchor subunit: sdhD (IS519_15010); succinate dehydrogenase flavoprotein subunit: frdA (IS519_09160); succinate dehydrogenase iron-sulfur subunit: IS519_09165; succinate dehydrogenase subunit C: frdC (IS519_09170); succinate dehydrogenase subunit D: frdD (IS519_09175).
(7) Fumarate <=> (S)-Malate. (S)-Malate <=> Fumarate + H2O (R01082, EC 4.2.1.2). Catalysed by fumarate hydratase, class I: IS519_03905; fumarate hydratase, class II: IS519_11485; fumarate hydratase E: IS519_16715.
(8) (S)-Malate <=> Oxaloacetate. (S)-Malate + NAD+ <=> Oxaloacetate + NADH + H+ (R00342, EC 1.1.1.37). Catalysed by malate dehydrogenase: mdh (IS519_08520).

[Entner-Doudoroff pathway, glucose-6P => glyceraldehyde-3P + pyruvate (module M00008, complete in this genome)]
(1) beta-D-Glucose 6-phosphate <=> D-Glucono-1,5-lactone 6-phosphate. Reaction R02736 (IS519_01115), as in step 1 of module M00004.
(2) D-Glucono-1,5-lactone 6-phosphate <=> 6-Phospho-D-gluconate. Reaction R02035 (pgl), as in step 2 of module M00004.
(3) 6-Phospho-D-gluconate <=> 2-Dehydro-3-deoxy-6-phospho-D-gluconate. 6-Phospho-D-gluconate <=> 2-Dehydro-3-deoxy-6-phospho-D-gluconate + H2O (R02036, EC 4.2.1.12). Catalysed by phosphogluconate dehydratase: IS519_25280.
(4) 2-Dehydro-3-deoxy-6-phospho-D-gluconate <=> D-Glyceraldehyde 3-phosphate + Pyruvate (R05605, EC 4.1.2.14). Catalysed by 2-dehydro-3-deoxyphosphogluconate aldolase / (4S)-4-hydroxy-2-oxoglutarate aldolase: IS519_00680, IS519_16585, IS519_16680, IS519_16925, IS519_25260.

[Assimilatory sulfate reduction, sulfate => H2S (module M00176, complete in this genome)]
(1) Sulfate <=> Adenylyl sulfate. ATP + Sulfate <=> Diphosphate + Adenylyl sulfate (R00529, EC 2.7.7.4). Catalysed by sulfate adenylyltransferase subunit 1: cysN (IS519_12185); sulfate adenylyltransferase subunit 2: cysD (IS519_12180).
(2) Adenylyl sulfate <=> 3'-Phosphoadenylyl sulfate. ATP + Adenylyl sulfate <=> ADP + 3'-Phosphoadenylyl sulfate (R00509, EC 2.7.1.25). Catalysed by adenylylsulfate kinase: cysC (IS519_12195).
(3) 3'-Phosphoadenylyl sulfate <=> Sulfite. Thioredoxin + 3'-Phosphoadenylyl sulfate <=> Thioredoxin disulfide + Sulfite + Adenosine 3',5'-bisphosphate (R02021, EC 1.8.4.8). Catalysed by phosphoadenosine phosphosulfate reductase: IS519_08810.
(4) Sulfite <=> Hydrogen sulfide. Hydrogen sulfide + 3 NADP+ + 3 H2O <=> Sulfite + 3 NADPH + 3 H+ (R00858, EC 1.8.1.2). Catalysed by sulfite reductase (NADPH) flavoprotein alpha-component: IS519_08820; sulfite reductase (NADPH) hemoprotein beta-component: cysI (IS519_08815); anaerobic sulfite reductase subunit C: asrC (IS519_13065); anaerobic sulfite reductase subunit A: asrA (IS519_13075); anaerobic sulfite reductase subunit B: asrB (IS519_13070).

[Dissimilatory nitrate reduction, nitrate => ammonia (module M00530, complete in this genome)]
(1) Nitrate => Nitrite. Nitrite + Acceptor + H2O <=> Nitrate + Reduced acceptor (R00798, EC 1.7.99.-). Catalysed by assimilatory nitrate reductase catalytic subunit: IS519_22770; nitrate reductase (cytochrome): napA (IS519_20590); nitrate reductase (cytochrome), electron transfer subunit: IS519_20585. Alternatively: 2 Ferrocytochrome + Nitrate <=> 2 Ferricytochrome + Nitrite + H2O (R03071, EC 1.9.6.1). Catalysed by nitrate reductase (cytochrome): napA.
(2) Nitrite <=> Ammonia. Ammonia + 3 NAD+ + 2 H2O <=> Nitrite + 3 NADH + 3 H+ (R00787, EC 1.7.1.15). Catalysed by nitrite reductase (NADH) large subunit: IS519_22030, nirB (IS519_22775); nitrite reductase (NADH) small subunit: nirD (IS519_22025), nirD (IS519_22780). Alternatively: Ammonia + 2 H2O + 6 Ferricytochrome c <=> Nitrite + 6 Ferrocytochrome c + 6 H+ (R05712, EC 1.7.2.2). Catalysed by nitrite reductase (cytochrome c-552): nrfA (IS519_00280).

[Phosphate acetyltransferase-acetate kinase pathway, acetyl-CoA => acetate (module M00579, complete in this genome)]
(1) Acetyl-CoA <=> Acetyl phosphate. Acetyl-CoA + Orthophosphate <=> CoA + Acetyl phosphate (R00230, EC 2.3.1.8). Catalysed by phosphate acetyltransferase: pta (IS519_18925); phosphate acetyltransferase: pta (IS519_15660).
(2) Acetyl phosphate <=> Acetate. ATP + Acetate <=> ADP + Acetyl phosphate (R00315, EC 2.7.2.1). Catalysed by acetate kinase: IS519_15665, IS519_19440.

[Reductive pentose phosphate cycle (Calvin cycle) (module M00165, partly present)]
(1) CO2 + D-Ribulose 1,5-bisphosphate <=> 3-Phospho-D-glycerate. Reaction R00024. No gene is listed for this step.
(2) 3-Phospho-D-glycerate <=> 3-Phospho-D-glyceroyl phosphate. ATP + 3-Phospho-D-glycerate <=> ADP + 3-Phospho-D-glyceroyl phosphate (R01512, EC 2.7.2.3). Catalysed by phosphoglycerate kinase: IS519_12835.
(3) 3-Phospho-D-glyceroyl phosphate <=> D-Glyceraldehyde 3-phosphate. D-Glyceraldehyde 3-phosphate + Orthophosphate + NAD+ <=> 3-Phospho-D-glyceroyl phosphate + NADH + H+ (R01061, EC 1.2.1.12). Catalysed by glyceraldehyde 3-phosphate dehydrogenase (phosphorylating): gap (IS519_15360), IS519_23480.
(4) D-Glyceraldehyde 3-phosphate <=> Glycerone phosphate (R01015, EC 5.3.1.1). Catalysed by triosephosphate isomerase (TIM): tpiA (IS519_11605).
(5) D-Glyceraldehyde 3-phosphate + Glycerone phosphate <=> D-Fructose 1,6-bisphosphate. D-Fructose 1,6-bisphosphate <=> Glycerone phosphate + D-Glyceraldehyde 3-phosphate (R01068, EC 4.1.2.13). Catalysed by fructose-bisphosphate aldolase, class II: fbaA (IS519_12840), IS519_17495, IS519_24275.
(6) D-Fructose 1,6-bisphosphate <=> D-Fructose 6-phosphate. D-Fructose 1,6-bisphosphate + H2O <=> D-Fructose 6-phosphate + Orthophosphate (R00762, EC 3.1.3.11). Catalysed by fructose-1,6-bisphosphatase II: glpX (IS519_11630); fructose-1,6-bisphosphatase I: fbp (IS519_12260).
(7) D-Fructose 6-phosphate + D-Glyceraldehyde 3-phosphate <=> D-Erythrose 4-phosphate + D-Xylulose 5-phosphate. Reaction R01067 (tkt), as in step 8 of module M00004.
(8) D-Erythrose 4-phosphate + Glycerone phosphate <=> Sedoheptulose 1,7-bisphosphate. Sedoheptulose 1,7-bisphosphate <=> Glycerone phosphate + D-Erythrose 4-phosphate (R01829, EC 4.1.2.13). Catalysed by fructose-bisphosphate aldolase, class II: fbaA, IS519_17495, IS519_24275.
(9) From the product of step 7: D-Erythrose 4-phosphate + D-Fructose 6-phosphate <=> Sedoheptulose 7-phosphate + D-Glyceraldehyde 3-phosphate. Reaction R08575 (tal), as in step 7 of module M00004.
(10) From the product of step 8: Sedoheptulose 1,7-bisphosphate <=> Sedoheptulose 7-phosphate. Reaction R01845. No gene is listed for this step.
(11) Sedoheptulose 7-phosphate + D-Glyceraldehyde 3-phosphate <=> D-Ribose 5-phosphate + D-Xylulose 5-phosphate. Reaction R01641 (tkt), as in step 6 of module M00004.
(12) D-Ribose 5-phosphate <=> D-Ribulose 5-phosphate. Reaction R01056 (rpiA), as in step 5 of module M00004.
(13) From the product of step 11: D-Xylulose 5-phosphate <=> D-Ribulose 5-phosphate. Reaction R01529 (IS519_11815), as in step 4 of module M00004.
(14) D-Ribulose 5-phosphate <=> D-Ribulose 1,5-bisphosphate. Reaction R01523. No gene is listed for this step.

[Reductive citrate cycle (Arnon-Buchanan cycle) (module M00173, partly present)]
(1) Acetyl-CoA <=> Pyruvate. Reaction R01196 or R10866. No gene is listed for this step.
(2) Pyruvate <=> Phosphoenolpyruvate. ATP + Pyruvate + H2O <=> AMP + Phosphoenolpyruvate + Orthophosphate (R00199, EC 2.7.9.2). Catalysed by pyruvate, water dikinase: IS519_01510, ppsA (IS519_23860).
(3) Phosphoenolpyruvate <=> Oxaloacetate. Orthophosphate + Oxaloacetate <=> H2O + Phosphoenolpyruvate + CO2 (R00345, EC 4.1.1.31). Catalysed by phosphoenolpyruvate carboxylase: ppc (IS519_11710).
(4) Oxaloacetate <=> (S)-Malate. Reaction R00342 (mdh), as in step 8 of module M00982.
(5) (S)-Malate <=> Fumarate. Reaction R01082 (IS519_03905, IS519_11485, IS519_16715), as in step 7 of module M00982.
(6) Fumarate <=> Succinate. Reaction R02164 (sdhA, IS519_15020, sdhC, sdhD, frdA, IS519_09165, frdC, frdD), as in step 6 of module M00982.
(7) Succinate <=> Succinyl-CoA. ATP + Succinate + CoA <=> ADP + Orthophosphate + Succinyl-CoA (R00405, EC 6.2.1.5). Catalysed by succinyl-CoA synthetase alpha subunit: sucD (IS519_15040); succinyl-CoA synthetase beta subunit: sucC (IS519_15035).
(8) Succinyl-CoA <=> 2-Oxoglutarate. Reaction R01197. No gene is listed for this step.
(9) 2-Oxoglutarate <=> Isocitrate. Isocitrate + NADP+ <=> 2-Oxoglutarate + CO2 + NADPH + H+ (R00267, EC 1.1.1.42). Catalysed by isocitrate dehydrogenase: IS519_16035.
(10) Isocitrate <=> cis-Aconitate. Isocitrate <=> cis-Aconitate + H2O (R01900, EC 4.2.1.3). Catalysed by aconitate hydratase 2 / 2-methylisocitrate dehydratase: acnB.
(11) cis-Aconitate <=> Citrate. Citrate <=> cis-Aconitate + H2O (R01325, EC 4.2.1.3). Catalysed by aconitate hydratase 2 / 2-methylisocitrate dehydratase: acnB.
(12) Citrate <=> (3S)-Citryl-CoA. Reaction R01322. No gene is listed for this step.
(13) (3S)-Citryl-CoA <=> Oxaloacetate + Acetyl-CoA. Reaction R00354. No gene is listed for this step.

[Formaldehyde assimilation, serine pathway (module M00346, partly present)]
(1) Glycine <=> L-Serine. 5,10-Methylenetetrahydrofolate + Glycine + H2O <=> Tetrahydrofolate + L-Serine (R00945, EC 2.1.2.1). Catalysed by glycine hydroxymethyltransferase: IS519_14350, IS519_20810.
(2) L-Serine <=> Hydroxypyruvate. L-Serine + Glyoxylate <=> Hydroxypyruvate + Glycine (R00588, EC 2.6.1.45). Catalysed by alanine-glyoxylate transaminase / serine-glyoxylate transaminase / serine-pyruvate transaminase: IS519_08720.
(3) Hydroxypyruvate <=> D-Glycerate. D-Glycerate + NAD+ <=> Hydroxypyruvate + NADH + H+ (R01388, EC 1.1.1.29). Catalysed by glycerate dehydrogenase: IS519_08545.
(4) D-Glycerate <=> 2-Phospho-D-glycerate. D-Glycerate + ATP <=> 2-Phospho-D-glycerate + ADP (R08572, EC 2.7.1.165). Catalysed by glycerate 2-kinase: IS519_18320, IS519_20685; glycerate 2-kinase: IS519_24935.
(5) 2-Phospho-D-glycerate <=> Phosphoenolpyruvate. 2-Phospho-D-glycerate <=> Phosphoenolpyruvate + H2O (R00658, EC 4.2.1.11). Catalysed by enolase 1/2/3: eno (IS519_13015).
(6) Phosphoenolpyruvate <=> Oxaloacetate. Reaction R00345 (ppc), as in step 3 of module M00173.
(7) Oxaloacetate <=> (S)-Malate. Reaction R00342 (mdh), as in step 8 of module M00982.
(8) (S)-Malate <=> L-Malyl-CoA. Reaction R01256. No gene is listed for this step.
(9) L-Malyl-CoA <=> Glyoxylate. Reaction R00473. No gene is listed for this step.
(10) Glyoxylate <=> Glycine. Reaction R00588 (IS519_08720), as in step 2 of module M00346.

[Ectoine biosynthesis, aspartate => ectoine (module M00033, partly present)]
(1) L-Aspartate <=> 4-Phospho-L-aspartate. ATP + L-Aspartate <=> ADP + 4-Phospho-L-aspartate (R00480, EC 2.7.2.4). Catalysed by aspartate kinase: lysC (IS519_08725), IS519_13100; bifunctional aspartokinase / homoserine dehydrogenase 1: thrA (IS519_07915); bifunctional aspartokinase / homoserine dehydrogenase 2: IS519_11695.
(2) 4-Phospho-L-aspartate <=> L-Aspartate 4-semialdehyde. L-Aspartate 4-semialdehyde + Orthophosphate + NADP+ <=> 4-Phospho-L-aspartate + NADPH + H+ (R02291, EC 1.2.1.11). Catalysed by aspartate-semialdehyde dehydrogenase: IS519_15235, asd (IS519_15460).
(3) L-Aspartate 4-semialdehyde <=> L-2,4-Diaminobutanoate. L-Glutamate + L-Aspartate 4-semialdehyde <=> 2-Oxoglutarate + L-2,4-Diaminobutanoate (R06977, EC 2.6.1.76). Catalysed by diaminobutyrate-2-oxoglutarate transaminase: IS519_00190.
(4) L-2,4-Diaminobutanoate <=> N(gamma)-Acetyldiaminobutyrate. Reaction R06978. No gene is listed for this step.
(5) N(gamma)-Acetyldiaminobutyrate <=> Ectoine. Reaction R06979. No gene is listed for this step.

[Galacturonate degradation, bacteria, galacturonate => pyruvate + glyceraldehyde-3P (module M00631, partly present)]
(1) D-Galacturonate <=> D-Tagaturonate (R01983, EC 5.3.1.12). Catalysed by glucuronate isomerase: uxaC (IS519_16575).
(2) D-Tagaturonate <=> D-Altronate. Reaction R02555. No gene is listed for this step.
(3) D-Altronate <=> 2-Dehydro-3-deoxy-D-gluconate. Reaction R01540. No gene is listed for this step.
(4) 2-Dehydro-3-deoxy-D-gluconate <=> 2-Dehydro-3-deoxy-6-phospho-D-gluconate. ATP + 2-Dehydro-3-deoxy-D-gluconate <=> ADP + 2-Dehydro-3-deoxy-6-phospho-D-gluconate (R01541, EC 2.7.1.45). Catalysed by 2-dehydro-3-deoxygluconokinase: IS519_00685, IS519_16580, IS519_16675, IS519_16930.
(5) 2-Dehydro-3-deoxy-6-phospho-D-gluconate <=> Pyruvate + D-Glyceraldehyde 3-phosphate. Reaction R05605 (IS519_00680, IS519_16585, IS519_16680, IS519_16925, IS519_25260), as in step 4 of module M00008.

[Further reactions]
* Acetyl-CoA <=> Malonyl-CoA. ATP + Acetyl-CoA + HCO3- <=> ADP + Orthophosphate + Malonyl-CoA (R00742, EC 6.4.1.2). Catalysed by acetyl-CoA carboxylase, biotin carboxylase subunit: accC (IS519_11445); acetyl-CoA carboxylase carboxyl transferase subunit alpha: accA (IS519_14545); acetyl-CoA carboxylase carboxyl transferase subunit beta: IS519_03635, IS519_15250; acetyl-CoA carboxylase biotin carboxyl carrier protein: IS519_11450.
* 3-Hydroxypropionyl-CoA <=> Propenoyl-CoA. 3-Hydroxypropionyl-CoA <=> Propenoyl-CoA + H2O (R03045, EC 4.2.1.17). Catalysed by 3-hydroxyacyl-CoA dehydrogenase / enoyl-CoA hydratase / 3-hydroxybutyryl-CoA epimerase: fadJ (IS519_05955); 3-hydroxyacyl-CoA dehydrogenase / enoyl-CoA hydratase / 3-hydroxybutyryl-CoA epimerase / enoyl-CoA isomerase: fadB (IS519_10565), fadB (IS519_20115).
* Propenoyl-CoA <=> Propanoyl-CoA. Propanoyl-CoA + NADP+ <=> Propenoyl-CoA + NADPH + H+ (R00919, EC 1.3.1.-). Catalysed by acrylyl-CoA reductase (NADPH): IS519_10555.
* Crotonoyl-CoA <=> (S)-3-Hydroxybutanoyl-CoA. (S)-3-Hydroxybutanoyl-CoA <=> Crotonoyl-CoA + H2O (R03026, EC 4.2.1.17). Catalysed by 3-hydroxyacyl-CoA dehydrogenase / enoyl-CoA hydratase / 3-hydroxybutyryl-CoA epimerase: fadJ; 3-hydroxyacyl-CoA dehydrogenase / enoyl-CoA hydratase / 3-hydroxybutyryl-CoA epimerase / enoyl-CoA isomerase: fadB.
* (S)-3-Hydroxybutanoyl-CoA <=> Acetoacetyl-CoA. (S)-3-Hydroxybutanoyl-CoA + NAD+ <=> Acetoacetyl-CoA + NADH + H+ (R01975, EC 1.1.1.35). Catalysed by 3-hydroxyacyl-CoA dehydrogenase / enoyl-CoA hydratase / 3-hydroxybutyryl-CoA epimerase: fadJ; 3-hydroxyacyl-CoA dehydrogenase / enoyl-CoA hydratase / 3-hydroxybutyryl-CoA epimerase / enoyl-CoA isomerase: fadB.
* Acetoacetyl-CoA <=> Acetyl-CoA. 2 Acetyl-CoA <=> CoA + Acetoacetyl-CoA (R00238, EC 2.3.1.16, 2.3.1.9). Catalysed by acetyl-CoA C-acetyltransferase: IS519_20550; acetyl-CoA acyltransferase: fadI (IS519_05960), fadA (IS519_10560), fadA (IS519_20120).
* Acetaldehyde <=> Acetyl-CoA. Acetaldehyde + CoA + NAD+ <=> Acetyl-CoA + NADH + H+ (R00228, EC 1.2.1.10). Catalysed by acetaldehyde dehydrogenase / alcohol dehydrogenase: adhE (IS519_15480).
* Acetoacetyl-CoA <=> (R)-3-Hydroxybutanoyl-CoA. (R)-3-Hydroxybutanoyl-CoA + NADP+ <=> Acetoacetyl-CoA + NADPH + H+ (R01977, EC 1.1.1.36). Catalysed by acetoacetyl-CoA reductase: IS519_20545.
* Oxaloacetate + Acetyl-CoA <=> Citrate. Citrate + CoA <=> Acetyl-CoA + H2O + Oxaloacetate (R00351, EC 2.3.3.1, 2.3.3.5). Catalysed by citrate synthase: IS519_15000; 2-methylcitrate synthase: prpC.
* Isocitrate <=> Oxalosuccinate. Isocitrate + NADP+ <=> Oxalosuccinate + NADPH + H+ (R01899, EC 1.1.1.42). Catalysed by isocitrate dehydrogenase: IS519_16035.
* Oxalosuccinate <=> 2-Oxoglutarate. Oxalosuccinate <=> 2-Oxoglutarate + CO2 (R00268, EC 1.1.1.42). Catalysed by isocitrate dehydrogenase: IS519_16035.
* 2-Oxoglutarate <=> L-Glutamate. L-Glutamate + NADP+ + H2O <=> 2-Oxoglutarate + Ammonia + NADPH + H+ (R00248, EC 1.4.1.13). Catalysed by glutamate synthase (NADPH) large chain: gltB (IS519_07955), gltB (IS519_07965); glutamate synthase (NADPH) small chain: IS519_07960, IS519_07970.
* 5-Oxopentanoate <=> Glutarate. 5-Oxopentanoate + NAD+ + H2O <=> Glutarate + NADH + H+ (R02401, EC 1.2.1.20). Catalysed by succinate-semialdehyde dehydrogenase / glutarate-semialdehyde dehydrogenase: IS519_02855, IS519_18915.
* (S)-2-Hydroxyglutarate <=> 2-Oxoglutarate. (S)-2-Hydroxyglutarate + Quinone <=> 2-Oxoglutarate + Hydroquinone (R12217, EC 1.1.5.13). Catalysed by (S)-2-hydroxyglutarate dehydrogenase: lhgO (IS519_16895).
* (R)-2-Hydroxyglutarate <=> 2-Oxoglutarate (R13036, EC 1.1.-.-). Catalysed by (R)-2-hydroxyglutarate dehydrogenase: IS519_00555.
* 5-Carboxy-2-pentenoyl-CoA <=> (3S)-3-Hydroxyadipyl-CoA. 5-Carboxy-2-pentenoyl-CoA + H2O <=> (3S)-3-Hydroxyadipyl-CoA (R06942, EC 4.2.1.17). Catalysed by 3-hydroxyacyl-CoA dehydrogenase / enoyl-CoA hydratase / 3-hydroxybutyryl-CoA epimerase: fadJ; 3-hydroxyacyl-CoA dehydrogenase / enoyl-CoA hydratase / 3-hydroxybutyryl-CoA epimerase / enoyl-CoA isomerase: fadB.
* (3S)-3-Hydroxyadipyl-CoA <=> 3-Oxoadipyl-CoA. (3S)-3-Hydroxyadipyl-CoA + NAD+ <=> 3-Oxoadipyl-CoA + NADH + H+ (R06941, EC 1.1.1.35). Catalysed by 3-hydroxyacyl-CoA dehydrogenase / enoyl-CoA hydratase / 3-hydroxybutyryl-CoA epimerase: fadJ; 3-hydroxyacyl-CoA dehydrogenase / enoyl-CoA hydratase / 3-hydroxybutyryl-CoA epimerase / enoyl-CoA isomerase: fadB.
* 3-Oxoadipyl-CoA <=> Succinyl-CoA. Succinyl-CoA + Acetyl-CoA <=> CoA + 3-Oxoadipyl-CoA (R00829, EC 2.3.1.16). Catalysed by acetyl-CoA acyltransferase: fadI, fadA.
* Acetate <=> Acetyl-CoA. ATP + Acetate + CoA <=> AMP + Diphosphate + Acetyl-CoA (R00235, EC 6.2.1.1). Catalysed by acetyl-CoA synthetase: acs (IS519_11460).
* Formate + Tetrahydrofolate <=> 10-Formyltetrahydrofolate. Tetrahydrofolate + Formate + ATP <=> ADP + Orthophosphate + 10-Formyltetrahydrofolate (R00943, EC 6.3.4.3). Catalysed by formate--tetrahydrofolate ligase: IS519_20855.
* 10-Formyltetrahydrofolate <=> 5,10-Methenyltetrahydrofolate. 5,10-Methenyltetrahydrofolate + H2O <=> 10-Formyltetrahydrofolate + H+ (R01655, EC 3.5.4.9). Catalysed by methylenetetrahydrofolate dehydrogenase (NADP+) / methenyltetrahydrofolate cyclohydrolase: folD (IS519_15180).
* 5,10-Methenyltetrahydrofolate <=> 5,10-Methylenetetrahydrofolate. 5,10-Methylenetetrahydrofolate + NADP+ <=> 5,10-Methenyltetrahydrofolate + NADPH (R01220, EC 1.5.1.5). Catalysed by methylenetetrahydrofolate dehydrogenase (NADP+) / methenyltetrahydrofolate cyclohydrolase: folD.
* 5,10-Methylenetetrahydrofolate <=> 5-Methyltetrahydrofolate. 5-Methyltetrahydrofolate + NAD+ <=> 5,10-Methylenetetrahydrofolate + NADH + H+ (R07168, EC 1.5.1.54). Catalysed by methylenetetrahydrofolate reductase (NADH): metF (IS519_11700).
* Maleic acid <=> Fumarate (R01087, EC 5.2.1.1). Catalysed by maleate isomerase: IS519_16850.
* (2R)-3-Sulfolactate <=> 3-Sulfopyruvate. (2R)-3-Sulfolactate + NAD+ <=> 3-Sulfopyruvate + NADH + H+ (R07136, EC 1.1.1.37). Catalysed by malate dehydrogenase: mdh.
* 5-Carboxymethyl-2-hydroxymuconate <=> 5-Carboxy-2-oxohept-3-enedioate (R04379, EC 5.3.3.10). Catalysed by 5-carboxymethyl-2-hydroxymuconate isomerase: IS519_11610, IS519_25150.
* Ascorbate <=> L-Ascorbate 6-phosphate. Protein N(pi)-phospho-L-histidine + Ascorbate <=> Protein histidine + L-Ascorbate 6-phosphate (R07671, EC 2.7.1.194). Catalysed by ascorbate PTS system EIIA or EIIAB component: IS519_23640; ascorbate PTS system EIIB component: IS519_23630; ascorbate PTS system EIIC component: IS519_23635.
* D-Fructose 6-phosphate <=> D-Fructose 1,6-bisphosphate. ATP + D-Fructose 6-phosphate <=> ADP + D-Fructose 1,6-bisphosphate (R00756, EC 2.7.1.11). Catalysed by 6-phosphofructokinase 1: pfkA (IS519_11600).
* Oxaloacetate <=> Phosphoenolpyruvate. ATP + Oxaloacetate <=> ADP + Phosphoenolpyruvate + CO2 (R00341, EC 4.1.1.49). Catalysed by phosphoenolpyruvate carboxykinase (ATP): pckA (IS519_09795).
* (S)-Malate <=> Pyruvate + CO2. (S)-Malate + NADP+ <=> Pyruvate + CO2 + NADPH + H+ (R00216, EC 1.1.1.40). Catalysed by malate dehydrogenase (oxaloacetate-decarboxylating)(NADP+): IS519_11680.
* Thiosulfate <=> Tetrathionate. 2 Thiosulfate + 2 Ferricytochrome c <=> Tetrathionate + 2 Ferrocytochrome c (R00029, EC 1.8.2.2). Catalysed by thiosulfate dehydrogenase: IS519_18410.
* Acetaldehyde <=> Acetate. Acetaldehyde + NADP+ + H2O <=> Acetate + NADPH + H+ (R00711, EC 1.2.1.-). Catalysed by aldehyde dehydrogenase: IS519_24620.
* Glycolate <=> Glyoxylate. Glycolate + NAD+ <=> Glyoxylate + NADH + H+ (R00717, EC 1.1.1.29). Catalysed by glycerate dehydrogenase: IS519_08545.
* Fumarate + Acetoacetate <=> 4-Fumarylacetoacetate. Acetoacetate + Fumarate <=> 4-Fumarylacetoacetate + H2O (R01364, EC 3.7.1.2). Catalysed by fumarylacetoacetate (FAA) hydrolase: IS519_17430.
* (S)-Malate <=> Glyoxylate. (S)-Malate + CoA <=> Acetyl-CoA + H2O + Glyoxylate (R00472, EC 2.3.3.9). Catalysed by malate synthase: IS519_18910, IS519_18985, IS519_23585, IS519_24955.
* Pyruvate <=> Phosphoenolpyruvate. ATP + Pyruvate <=> ADP + Phosphoenolpyruvate (R00200, EC 2.7.1.40). Catalysed by pyruvate kinase: pykF (IS519_08355), pyk (IS519_15860).
* Phosphonoacetaldehyde <=> Acetaldehyde. Phosphonoacetaldehyde + H2O <=> Acetaldehyde + Orthophosphate (R00747, EC 3.11.1.1). Catalysed by phosphonoacetaldehyde hydrolase: IS519_19835.
